AGORA2 Campylobacter coli 1961: Ascorbate and aldarate metabolism
Organism: Campylobacter coli 1961
3 reactions and 5 genes.

- D-Galactarate -> 5-Dehydro-4-deoxy-D-glucarate + Water in the cytosol. galactarate dehydratase (EC 4.2.1.42), encoded by CCO67_RS07705 or WP_002806617.1. MetaNetX MNXR2498.
- 5-Dehydro-4-deoxy-D-glucarate + proton -> 2,5-Dioxopentanoate + Carbon dioxide + Water in the cytosol. 5-Dehydro-4-deoxy-D-glucarate hydro-lyase (decarboxylating), irreversible, encoded by WP_002799454.1 or CCO67_RS02200.
- L-gulono-1,4-lactone + Water <-> L-gulonate + proton in the cytosol. L-Gulono-1,4-lactone lactonohydrolase, encoded by WP_002810734.1.